A KEGG organism pathway
Organism: Acinetobacter baumannii ATCC 17978 (Prokaryotes > Bacteria > other Gammaproteobacteria > Acinetobacter)
The steps and any description are KEGG's general ones. This genome's genes are matched to them by orthology.

## Reaction sequence 1 (genes listed for only part of it)
Step 1: D-Galactose <=> alpha-D-Galactose (R10619, EC 5.1.3.3). Catalysed by aldose 1-epimerase: A1S_0965.
Step 2: alpha-D-Galactose => alpha-D-Galactose 1-phosphate. Reaction R01092. No gene is listed for this step.
Step 3: alpha-D-Galactose 1-phosphate + UDP-glucose <=> UDP-alpha-D-galactose + D-Glucose 1-phosphate. Reaction R00955. No gene is listed for this step.
Step 4: UDP-alpha-D-galactose <=> UDP-glucose. UDP-glucose <=> UDP-alpha-D-galactose (R00291, EC 5.1.3.2). Catalysed by UDP-glucose 4-epimerase: A1S_1987, A1S_0065.

## Further reactions
D-Glucose 1-phosphate <=> UDP-glucose. UTP + D-Glucose 1-phosphate <=> Diphosphate + UDP-glucose (R00289, EC 2.7.7.9). Catalysed by UTP--glucose-1-phosphate uridylyltransferase: A1S_0062.
D-Glucose 1-phosphate <=> alpha-D-Glucose 6-phosphate (R00959, EC 5.4.2.2). Catalysed by phosphomannomutase / phosphoglucomutase: A1S_0887.

This pathway is Galactose metabolism - Acinetobacter baumannii ATCC 17978.
KEGG pathway acb00052
Class: Metabolism > Carbohydrate metabolism
